One subsystem of Bacteroidota (hariszaf/metabolic_toy_model), a genome-scale metabolic model of an organism or community that the file does not name: 18 reactions and 28 genes.
The model file names no subsystems; reactions are grouped by the subsystem or pathway that their identifiers have in BiGG, VMH, KEGG or MetaCyc, so a group may be only a fragment of its pathway.

1. ATP:oxaloacetate carboxy-lyase (transphosphorylating;phosphoenolpyruvate-forming), EC 4.1.1.49
   ATP + Oxaloacetate -> ADP + CO2 + Phosphoenolpyruvate  (cytosol)
   Genes: ENSB:mjC8cBzbyDz1IWf

2. 2-phospho-D-glycerate hydro-lyase (phosphoenolpyruvate-forming), EC 4.2.1.11
   2-Phospho-D-glycerate <-> H2O + Phosphoenolpyruvate  (cytosol)
   Genes: ENSB:tfp90-1erb5puB9

3. ATP:pyruvate 2-O-phosphotransferase, EC 2.7.1.40
   ATP + Pyruvate -> ADP + Phosphoenolpyruvate + H+  (cytosol)
   Genes: ENSB:g78bOGW6W7H-kfu

4. D-Glyceraldehyde-3-phosphate:NAD+ oxidoreductase(phosphorylating), EC 1.2.1.12, 1.2.1.59
   NAD + Phosphate + Glyceraldehyde3-phosphate <-> NADH + H+ + 1,3-Bisphospho-D-glycerate  (cytosol)
   Genes: ENSB:CCQ_LvO7jndQYOo or ENSB:sbDgfKo1qWTpr7r or ENSB:goWmNfqJ_K1-6OX

5. ATP:3-phospho-D-glycerate 1-phosphotransferase, EC 2.7.2.3
   ATP + 3-Phosphoglycerate <-> ADP + 1,3-Bisphospho-D-glycerate  (cytosol)
   Genes: ENSB:w7vpiNUuMZVIFx5

6. beta-D-Glucose 6-phosphate ketol-isomerase, EC 5.3.1.9
   beta-D-Glucose 6-phosphate <-> D-fructose-6-phosphate  (cytosol)
   Genes: ENSB:bqEawYZnKWXDvqb

7. D-glyceraldehyde-3-phosphate aldose-ketose-isomerase, EC 5.3.1.1
   Glyceraldehyde3-phosphate <-> Glycerone-phosphate  (cytosol)
   Genes: ENSB:RfSESyM8zsAwbBq

8. 2-Phospho-D-glycerate 2,3-phosphomutase, EC 5.4.2.1, 5.4.2.11, 5.4.2.12
   2-Phospho-D-glycerate <-> 3-Phosphoglycerate  (cytosol)
   Genes: ENSB:GRrmGX6irtaG3M1 or ENSB:F8FzPASFUVs9FNk

9. Ethanol:NAD+ oxidoreductase, EC 1.1.1.1, 1.1.1.71
   NAD + Ethanol <-> NADH + H+ + Acetaldehyde  (cytosol)
   Genes: ENSB:QNb2bnthEMiirHi or ENSB:IyPtbRvYPsebvJ6

10. Acetaldehyde:NAD+ oxidoreductase, EC 1.2.1.3, 1.2.1.5
   H2O + NAD + Acetaldehyde -> NADH + Acetate + 2 H+  (cytosol)
   Genes: ENSB:2mEobe030VhcM9O or ENSB:Oe_3eV9fG0fPT45 or ENSB:0kwIGRtwHLNm5x8

11. Acetate:CoA ligase (AMP-forming), EC 6.2.1.1
   ATP + CoA + Acetate -> PPi + AMP + Acetyl-CoA + H+  (cytosol)
   Genes: ENSB:TOK8r5SBF2qp8tm

12. acetyl-CoA:enzyme N6-(dihydrolipoyl)lysine S-acetyltransferase, EC 2.3.1.12
   Acetyl-CoA + Dihydrolipoamide <-> CoA + S-Acetyldihydrolipoamide  (cytosol)
   Genes: ENSB:hnLoMH3RrVyERoG

13. 2-(alpha-Hydroxyethyl)thiamine diphosphate:lipoamide, EC 1.2.4.1
   Lipoamide + 2-Hydroxyethyl-ThPP <-> TPP + S-Acetyldihydrolipoamide  (cytosol)
   Genes: ENSB:0duvKb1ng7RFgK- and ENSB:xNGUxAKEGq2Wt83

14. pyruvate:thiamin diphosphate acetaldehydetransferase (decarboxylating), EC 1.2.4.1, 2.2.1.6, 4.1.1.1
   Pyruvate + TPP + H+ -> CO2 + 2-Hydroxyethyl-ThPP  (cytosol)
   Genes: (ENSB:0duvKb1ng7RFgK- and ENSB:xNGUxAKEGq2Wt83) or (ENSB:zWYP8lHxAGtLfvz and ENSB:2FcLkSeLt09485u)

15. Acetaldehyde:NADP+ oxidoreductase, EC 1.2.1.3, 1.2.1.4, 1.2.1.5
   H2O + NADP + Acetaldehyde <-> NADPH + Acetate + 2 H+  (cytosol)
   Genes: ENSB:ENUXlrpjOa8atnm

16. alpha-D-Glucose 1-phosphate 1,6-phosphomutase, EC 5.4.2.2, 5.4.2.5
   Glucose-1-phosphate <-> D-glucose-6-phosphate  (cytosol)
   Genes: ENSB:5jAiesQ9lukmUUQ

17. D-glucose 1-epimerase, EC 5.1.3.3
   D-Glucose <-> beta-D-Glucose  (cytosol)
   Genes: ENSB:dqvhQDwm3-cvBlK or ENSB:4NYK_wRGaqIqaED or ENSB:mvd7xCEEnPnLTQD

18. D-glyceraldehyde 3-phosphate:NADP+ oxidoreductase, EC 1.2.1.9
   H2O + NADP + Glyceraldehyde3-phosphate -> NADPH + 2 H+ + 3-Phosphoglycerate  (cytosol)
   Genes: ENSB:kjybVM1-r6CQA1r

Subsystem: Glycolysis / Gluconeogenesis